One subsystem of 5C01 (sirno/niche_expansion_data), a genome-scale metabolic model of an organism or community that the file does not name: 150 reactions and 121 genes.
The model file names no subsystems; reactions are grouped by the subsystem or pathway that their identifiers have in BiGG, VMH, KEGG or MetaCyc, so a group may be only a fragment of its pathway.

reaction | equation | compartment | EC | gene rule | PMID
4-amino-4-deoxychorismate synthase | Chorismate + L-Glutamine => 4-amino-4-deoxychorismate + L-Glutamate | cytosol | 2.6.1.85 | SEED_fig_1060_9_peg_387 or SEED_fig_1060_9_peg_883 | -
4-aminobenzoate synthase | 4-amino-4-deoxychorismate => 4-Aminobenzoate + H+ + Pyruvate | cytosol | 4.1.3.38 | SEED_fig_1060_9_peg_3543 or SEED_fig_1060_9_peg_387 | -
Dihydropteroate synthase | 4-Aminobenzoate + 6-hydroxymethyl-dihydropterin pyrophosphate => Dihydropteroate + Diphosphate | cytosol | 2.5.1.15 | SEED_fig_1060_9_peg_2865 | -
Dihydrofolate synthase | ATP + Dihydropteroate + L-Glutamate => ADP + 7,8-Dihydrofolate + H+ + Phosphate | cytosol | 6.3.2.17 | SEED_fig_1060_9_peg_2865 or SEED_fig_1060_9_peg_4167 | -
Dihydrofolate reductase | 7,8-Dihydrofolate + H+ + NADPH <=> NADP+ + 5,6,7,8-Tetrahydrofolate | cytosol | 1.5.1.3 | - | -
Gamma-glutamylcysteine synthetase | ATP + L-Cysteine + L-Glutamate => ADP + Gamma-L-Glutamyl-L-cysteine + H+ + Phosphate | cytosol | 6.3.2.2 | - | -
Glutathione synthetase | ATP + Gamma-L-Glutamyl-L-cysteine + Glycine => ADP + Reduced glutathione + H+ + Phosphate | cytosol | 6.3.2.3 | SEED_fig_1060_9_peg_1081 | -
Formaldehyde glutathione ligase (spontaneous) | Formaldehyde + Reduced glutathione <=> Hydroxymethylglutathione | cytosol | 4.4.1.22 | none (spontaneous) | -
Formaldehyde dehydrogenase | Hydroxymethylglutathione + NAD+ <=> S-Formylglutathione + H+ + NADH | cytosol | 1.1.1, 1.1.1.284 | SEED_fig_1060_9_peg_693 | -
S-Formylglutathione hydralase | S-Formylglutathione + H2O => Formate + Reduced glutathione + H+ | cytosol | 3.1.2.12 | SEED_fig_1060_9_peg_4175 | -
Glutathione oxidoreductase | Oxidized glutathione + H+ + NADPH <=> 2 Reduced glutathione + NADP+ | cytosol | 1.8.1.7 | SEED_fig_1060_9_peg_2976 | -
Glutamyl-tRNA synthetase | ATP + L-Glutamate + TRNA (Glu) => AMP + L-Glutamyl-tRNA(Glu) + Diphosphate | cytosol | 6.1.1.24 | SEED_fig_1060_9_peg_1055 or SEED_fig_1060_9_peg_890 | -
Glutamyl-tRNA reductase | L-Glutamyl-tRNA(Glu) + H+ + NADPH => L-Glutamate 1-semialdehyde + NADP+ + TRNA (Glu) | cytosol | 1.2.1.70 | - | -
Glutamate-1-semialdehyde aminotransferase | L-Glutamate 1-semialdehyde <=> 5-Amino-4-oxopentanoate | cytosol | 5.4.3.8 | SEED_fig_1060_9_peg_1008 or SEED_fig_1060_9_peg_2849 or SEED_fig_1060_9_peg_689 | -
Porphobilinogen synthase | 2 5-Amino-4-oxopentanoate => H+ + 2 H2O + Porphobilinogen | cytosol | 4.2.1.24 | SEED_fig_1060_9_peg_2212 | -
Hydroxymethylbilane synthase | H2O + 4 Porphobilinogen => Hydroxymethylbilane + 4 Ammonium | cytosol | 4.3.1.8 | - | -
Uroporphyrinogen-III synthase | Hydroxymethylbilane => H2O + Uroporphyrinogen III | cytosol | 4.2.1.75 | SEED_fig_1060_9_peg_3092 | -
Uroporphyrinogen methyltransferase | 2 S-Adenosyl-L-methionine + Uroporphyrinogen III => 2 S-Adenosyl-L-homocysteine + Dihydrosirohydrochlorin + H+ | cytosol | 2.1.1.107 | SEED_fig_1060_9_peg_3092 or SEED_fig_1060_9_peg_3693 | -
Sirohydrochlorin dehydrogenase (NAD) | Dihydrosirohydrochlorin + NAD+ => H+ + NADH + Sirohydrochlorin | cytosol | 1.3.1.76 | SEED_fig_1060_9_peg_3092 or SEED_fig_1060_9_peg_3693 | -
Sirohydrochlorin ferrochelatase | Fe2+ + Sirohydrochlorin => 3 H+ + Siroheme | cytosol | 4.99.1.4 | SEED_fig_1060_9_peg_3092 or SEED_fig_1060_9_peg_3693 | -
Uroporphyrinogen decarboxylase (uroporphyrinogen III) | 4 H+ + Uroporphyrinogen III => 4 CO2 + Coproporphyrinogen III | cytosol | 4.1.1.37 | SEED_fig_1060_9_peg_1222 | -
Coproporphyrinogen oxidase (O2 required) | Coproporphyrinogen III + 2 H+ + O2 => 2 CO2 + 2 H2O + Protoporphyrinogen IX | cytosol | 1.3.3.3 | SEED_fig_1060_9_peg_1232 or SEED_fig_1060_9_peg_2038 or SEED_fig_1060_9_peg_3979 | -
Protoporphyrinogen oxidase (aerobic) | 1.5 O2 + Protoporphyrinogen IX => 3 H2O + Protoporphyrin | cytosol | 1.3.3.4 | SEED_fig_1060_9_peg_3606 or SEED_fig_1060_9_peg_3972 or SEED_fig_1060_9_peg_4087 | -
Ferrochelatase | Fe2+ + Protoporphyrin => 2 H+ + Protoheme | cytosol | 4.99.1.1 | SEED_fig_1060_9_peg_4047 | -
Oxygen Independent coproporphyrinogen-III oxidase | 2 S-Adenosyl-L-methionine + Coproporphyrinogen III => 2 CO2 + 2 5'-Deoxyadenosine + 2 L-Methionine + Protoporphyrinogen IX | cytosol | 1.3.99.22 | SEED_fig_1060_9_peg_2038 or SEED_fig_1060_9_peg_3979 | -
5'-deoxyadenosine nuclosidase | 5'-Deoxyadenosine + H2O => 5'-deoxyribose + Adenine | cytosol | - | - | -
O-Phospho-4-hydroxy-L-threonine:2-oxoglutarate aminotransferase | L-Glutamate + 2-Oxo-3-hydroxy-4-phosphobutanoate <=> 2-Oxoglutarate + O-Phospho-4-hydroxy-L-threonine | cytosol | 2.6.1.52 | - | -
4-Hydroxy-L-threonine synthase | H2O + O-Phospho-4-hydroxy-L-threonine => 4-Hydroxy-L-threonine + Phosphate | cytosol | 4.2.3.1 | SEED_fig_1060_9_peg_1712 | -
4-Hydroxy-L-threonine kinase | 4-Hydroxy-L-threonine + ATP => ADP + H+ + O-Phospho-4-hydroxy-L-threonine | cytosol | 2.7.1 | - | -
Pyridoxine 5'-phosphate synthase | 1-deoxy-D-xylulose 5-phosphate + NAD+ + O-Phospho-4-hydroxy-L-threonine => CO2 + H+ + 2 H2O + NADH + Pyridoxine 5'-phosphate + Phosphate | cytosol | - | SEED_fig_1060_9_peg_3450 or SEED_fig_1060_9_peg_494 | -
Pyridoxine 5'-phosphate oxidase | O2 + Pyridoxine 5'-phosphate => Hydrogen peroxide + Pyridoxal 5'-phosphate | cytosol | 1.4.3.5 | SEED_fig_1060_9_peg_875 | -
D-alanine transaminase | D-Alanine + Pyridoxal 5'-phosphate => Pyridoxamine 5'-phosphate + Pyruvate | cytosol | - | SEED_fig_1060_9_peg_3151 | -
Pyridoxamine 5'-phosphate oxidase | H2O + O2 + Pyridoxamine 5'-phosphate => Hydrogen peroxide + Ammonium + Pyridoxal 5'-phosphate | cytosol | 1.4.3.5 | SEED_fig_1060_9_peg_875 | -
Alanine transaminase | L-Alanine + Pyridoxal 5'-phosphate => Pyridoxamine 5'-phosphate + Pyruvate | cytosol | - | SEED_fig_1060_9_peg_3151 | -
S-adenosylmethione:2-demthylmenaquinole methyltransferase (menaquinone 8) | 2-Demethylmenaquinol 8 + S-Adenosyl-L-methionine => S-Adenosyl-L-homocysteine + H+ + Menaquinol 8 | cytosol | 2.1.1.163 | SEED_fig_1060_9_peg_3050 or SEED_fig_1060_9_peg_4229 | -
4-amino-2-methyl-5-phosphomethylpyrimidine synthetase | 5-amino-1-(5-phospho-D-ribosyl)imidazole + H2O => 4-Amino-2-methyl-5-phosphomethylpyrimidine + 2 Formate + 4 H+ | cytosol | - | SEED_fig_1060_9_peg_3200 | -
Phosphomethylpyrimidine kinase | 4-Amino-2-methyl-5-phosphomethylpyrimidine + ATP => 2-Methyl-4-amino-5-hydroxymethylpyrimidine diphosphate + ADP | cytosol | 2.7.4.7 | SEED_fig_1060_9_peg_4018 | -
Thiamine-phosphate diphosphorylase | 2-Methyl-4-amino-5-hydroxymethylpyrimidine diphosphate + 4-Methyl-5-(2-phosphoethyl)-thiazole + H+ => Diphosphate + Thiamin monophosphate | cytosol | 2.5.1.3 | SEED_fig_1060_9_peg_4022 | -
Thiamine-phosphate kinase | ATP + Thiamin monophosphate => ADP + Thiamine diphosphate | cytosol | 2.7.4.16 | - | -
4-amino-2-methyl-5-phosphomethylpyrimidine synthetase | 5-amino-1-(5-phospho-D-ribosyl)imidazole + H2O + NAD+ => 4-Amino-2-methyl-5-phosphomethylpyrimidine + 2 Formate + 3 H+ + NADH | cytosol | - | SEED_fig_1060_9_peg_3200 | -
Aspartate 1-decarboxylase | L-Aspartate + H+ => Beta-Alanine + CO2 | cytosol | 4.1.1.15 | SEED_fig_1060_9_peg_2611 | -
Pantothenate synthase | Beta-Alanine + ATP + (R)-Pantoate => AMP + H+ + (R)-Pantothenate + Diphosphate | cytosol | 6.3.2.1 | SEED_fig_1060_9_peg_1871 | -
Pantothenate kinase | ATP + (R)-Pantothenate => D-4'-Phosphopantothenate + ADP + H+ | cytosol | 2.7.1.33 | SEED_fig_1060_9_peg_1406 | -
Phosphopantothenate-cysteine ligase | D-4'-Phosphopantothenate + CTP + L-Cysteine => N-((R)-4-Phosphopantothenoyl)-L-cysteine + CMP + H+ + Diphosphate | cytosol | 6.3.2.5 | SEED_fig_1060_9_peg_1074 | -
Phosphopantothenoylcysteine decarboxylase | N-((R)-4-Phosphopantothenoyl)-L-cysteine + H+ => CO2 + Pantetheine 4'-phosphate | cytosol | 4.1.1.36 | SEED_fig_1060_9_peg_1074 | -
Pantetheine-phosphate adenylyltransferase | ATP + H+ + Pantetheine 4'-phosphate => Dephospho-CoA + Diphosphate | cytosol | 2.7.7.3 | SEED_fig_1060_9_peg_3489 | -
Dephospho-CoA kinase | ATP + Dephospho-CoA => ADP + CoA + H+ | cytosol | 2.7.1.24 | SEED_fig_1060_9_peg_3969 | -
L-aspartate oxidase | L-Aspartate + O2 => H+ + Hydrogen peroxide + Iminoaspartate | cytosol | 1.4.3.16 | - | -
Quinolinate synthase | Dihydroxyacetone phosphate + Iminoaspartate => 2 H2O + Phosphate + Quinolinate | cytosol | 2.5.1.72 | - | -
Nicotinate-nucleotide diphosphorylase (carboxylating) | 2 H+ + 5-Phospho-alpha-D-ribose 1-diphosphate + Quinolinate => CO2 + Nicotinate D-ribonucleotide + Diphosphate | cytosol | 2.4.2.19 | - | -
Biotin synthase (ala-L producing) | L-Cysteine + Dethiobiotin => L-Alanine + Biotin + 2 H+ | cytosol | - | SEED_fig_1060_9_peg_4581 | -
Biotin synthase | Dethiobiotin + 2 Sulfur <=> Biotin + Hydrogen sulfide | cytosol | 2.8.1.6 | - | -
Biotin synthase | S-Adenosyl-L-methionine + Dethiobiotin + Sulfur => Biotin + 5'-Deoxyadenosine + H+ + L-Methionine | cytosol | 2.8.1.6 | SEED_fig_1060_9_peg_4581 | -
Cobinamide adenyltransferase | ATP + Cobinamide + H+ <=> Adenosyl cobinamide + Inorganic triphosphate | cytosol | 2.5.1.17 | SEED_fig_1060_9_peg_4136 | -
Cob(I)alamin adenosyltransferase | ATP + Cob(I)alamin + H+ <=> Adenosylcobalamin + Inorganic triphosphate | cytosol | 2.5.1.17 | SEED_fig_1060_9_peg_4136 | -
Cobinamide adenyltransferase | ATP + Cobinamide + H2O => Adenosyl cobinamide + Phosphate + Diphosphate | cytosol | - | SEED_fig_1060_9_peg_4136 | -
Cob(I)alamin adenosyltransferase | ATP + Cob(I)alamin + H2O => Adenosylcobalamin + Phosphate + Diphosphate | cytosol | 2.5.1.17 | SEED_fig_1060_9_peg_4136 | -
Cyclic pyranopterin monophosphate synthase | GTP + H2O => Cyclic pyranopterin monophosphate + Diphosphate | cytosol | 4.1.99.18 | SEED_fig_1060_9_peg_886 or (SEED_fig_1060_9_peg_1443 and SEED_fig_1060_9_peg_886) | -
Molybdopterin synthase | Cyclic pyranopterin monophosphate + Cu2+ + 2 MoaD Protein with thiocarboxylate => 5 H+ + 2 MoaD Protein with carboxylate + Molybdopterin | cytosol | - | SEED_fig_1060_9_peg_1208 and SEED_fig_1060_9_peg_1209 | -
Molybdopterin synthase sulfurylase | ATP + H+ + MoaD Protein with carboxylate => MoaD Protein with bound AMP + Diphosphate | cytosol | - | - | -
MoaD sulfuration (nadh, assumed) | IscS with bound sulfur + MoaD Protein with bound AMP + NADH => AMP + IscS sulfur acceptor protein + MoaD Protein with thiocarboxylate + NAD+ | cytosol | - | SEED_fig_1060_9_peg_1209 or SEED_fig_1060_9_peg_3821 | -
ISC Cysteine desulfuration | L-Cysteine + IscS sulfur acceptor protein => L-Alanine + IscS with bound sulfur | cytosol | - | SEED_fig_1060_9_peg_3821 | -
ISC [2Fe-2S] regeneration | [2Fe-1S] desulfurated iron-sulfur cluster + IscS with bound sulfur + IscU scaffold protein => 4 H+ + IscS sulfur acceptor protein + IscU with bound [2Fe-2S] cluster | cytosol | - | SEED_fig_1060_9_peg_3821 | -
ISC [2Fe-2S] Synthesis II | FADH2 + 2 Fe2+ + 2 IscS with bound sulfur + IscU with bound [2Fe-2S] cluster => FAD + 6 H+ + 2 IscS sulfur acceptor protein + IscU with two bound [2Fe-2S] clusters | cytosol | - | SEED_fig_1060_9_peg_3821 | -
ISC [4Fe-4S] Reduction | FADH2 + 2 H+ + IscU with two bound [2Fe-2S] clusters => FAD + IscU with bound [4Fe-4S] cluster | cytosol | - | SEED_fig_1060_9_peg_3821 | -
ISC [4Fe-4S] Transfer | 4 H+ + IscU with bound [4Fe-4S] cluster => [4Fe-4S] iron-sulfur cluster + IscU scaffold protein | cytosol | - | SEED_fig_1060_9_peg_3682 or SEED_fig_1060_9_peg_3821 | -
Lipoate synthase | [4Fe-4S] iron-sulfur cluster + 2 S-Adenosyl-L-methionine + H+ + NAD+ + Octanoate (protein bound) => [2Fe-2S] iron-sulfur cluster + 2 5'-Deoxyadenosine + 2 Fe2+ + Lipoate (protein bound) + 2 L-Methionine + NADH | cytosol | - | SEED_fig_1060_9_peg_4786 | -
Biotin synthase | [2Fe-2S] iron-sulfur cluster + S-Adenosyl-L-methionine + Dethiobiotin => [2Fe-1S] desulfurated iron-sulfur cluster + Biotin + 5'-Deoxyadenosine + H+ + L-Methionine | cytosol | - | SEED_fig_1060_9_peg_4581 | -
SUF [2Fe-2S] regeneration | [2Fe-1S] desulfurated iron-sulfur cluster + ATP + H2O + SufBCD scaffold complex + SufSE with bound sulfur => ADP + 5 H+ + Phosphate + SufBCD with bound [2Fe-2S] cluster + SufSE sulfur acceptor complex | cytosol | - | (SEED_fig_1060_9_peg_3825 and SEED_fig_1060_9_peg_3826 and SEED_fig_1060_9_peg_897) or (SEED_fig_1060_9_peg_3822 and SEED_fig_1060_9_peg_3825 and SEED_fig_1060_9_peg_3826 and SEED_fig_1060_9_peg_897) or (SEED_fig_1060_9_peg_3825 and SEED_fig_1060_9_peg_3826 and SEED_fig_1060_9_peg_3829 and SEED_fig_1060_9_peg_897) or (SEED_fig_1060_9_peg_3822 and SEED_fig_1060_9_peg_3825 and SEED_fig_1060_9_peg_3826 and SEED_fig_1060_9_peg_3829 and SEED_fig_1060_9_peg_897) | -
SUF [2Fe-2S] Synthesis II | ATP + FADH2 + 2 Fe2+ + H2O + SufBCD with bound [2Fe-2S] cluster + 2 SufSE with bound sulfur => ADP + FAD + 7 H+ + Phosphate + SufBCD with two bound [2Fe-2S] clusters + 2 SufSE sulfur acceptor complex | cytosol | - | (SEED_fig_1060_9_peg_3825 and SEED_fig_1060_9_peg_3826 and SEED_fig_1060_9_peg_897) or (SEED_fig_1060_9_peg_3822 and SEED_fig_1060_9_peg_3825 and SEED_fig_1060_9_peg_3826 and SEED_fig_1060_9_peg_897) or (SEED_fig_1060_9_peg_3825 and SEED_fig_1060_9_peg_3826 and SEED_fig_1060_9_peg_3829 and SEED_fig_1060_9_peg_897) or (SEED_fig_1060_9_peg_3822 and SEED_fig_1060_9_peg_3825 and SEED_fig_1060_9_peg_3826 and SEED_fig_1060_9_peg_3829 and SEED_fig_1060_9_peg_897) | -
SUF [4Fe-4S] Reduction | FADH2 + 2 H+ + SufBCD with two bound [2Fe-2S] clusters => FAD + SufBCD with bound [4Fe-4S] cluster | cytosol | - | (SEED_fig_1060_9_peg_3825 and SEED_fig_1060_9_peg_3826) or (SEED_fig_1060_9_peg_3822 and SEED_fig_1060_9_peg_3825 and SEED_fig_1060_9_peg_3826) | -
SUF [4Fe-4S] Transfer | 4 H+ + SufBCD with bound [4Fe-4S] cluster => [4Fe-4S] iron-sulfur cluster + SufBCD scaffold complex | cytosol | - | SEED_fig_1060_9_peg_3682 and SEED_fig_1060_9_peg_3822 and SEED_fig_1060_9_peg_3825 and SEED_fig_1060_9_peg_3826 | -
SUF Cysteine desulfuration | L-Cysteine + SufSE sulfur acceptor complex => L-Alanine + SufSE with bound sulfur | cytosol | - | SEED_fig_1060_9_peg_897 or (SEED_fig_1060_9_peg_3829 and SEED_fig_1060_9_peg_897) | -
SUF [2Fe-2S] Transfer | 4 H+ + SufBCD with bound [2Fe-2S] cluster => [2Fe-2S] iron-sulfur cluster + SufBCD scaffold complex | cytosol | - | SEED_fig_1060_9_peg_3682 and SEED_fig_1060_9_peg_3822 and SEED_fig_1060_9_peg_3825 and SEED_fig_1060_9_peg_3826 | -
ISC [2Fe-2S] Transfer | 4 H+ + IscU with bound [2Fe-2S] cluster => [2Fe-2S] iron-sulfur cluster + IscU scaffold protein | cytosol | - | SEED_fig_1060_9_peg_3682 or SEED_fig_1060_9_peg_3821 | -
Thiazole phosphate synthesis | ATP + Dehydroglycine + 1-deoxy-D-xylulose 5-phosphate + H+ + IscS with bound sulfur + NADPH => 4-Methyl-5-(2-phosphoethyl)-thiazole + AMP + CO2 + 2 H2O + IscS sulfur acceptor protein + NADP+ + Diphosphate | cytosol | - | SEED_fig_1060_9_peg_1072 or SEED_fig_1060_9_peg_4023 or (SEED_fig_1060_9_peg_1072 and SEED_fig_1060_9_peg_3821) | -
Molybdopterin adenylyltransferase | ATP + H+ + Molybdopterin => Adenylated molybdopterin + Diphosphate | cytosol | 2.7.7.75 | SEED_fig_1060_9_peg_1191 | -
Bis-molybdenum cofactor synthase | Molybdenum cofactor + Adenylated molybdopterin => AMP + Bis-molybdenum cofactor + Cu2+ | cytosol | - | SEED_fig_1060_9_peg_178 or SEED_fig_1060_9_peg_887 | -
Bis-molybdopterin guanine dinucleotide synthase (single GDP) | Bis-molybdenum cofactor + GTP + H+ => Bis-molybdopterin mono-guanine dinucleotide + Diphosphate | cytosol | - | SEED_fig_1060_9_peg_1173 or SEED_fig_1060_9_peg_1174 or SEED_fig_1060_9_peg_1175 or (SEED_fig_1060_9_peg_1173 and SEED_fig_1060_9_peg_1174) | -
Bis-molybdopterin guanine dinucleotide synthase | Bis-molybdopterin mono-guanine dinucleotide + GTP + H+ => Bis-molybdopterin guanine dinucleotide + Diphosphate | cytosol | - | SEED_fig_1060_9_peg_1173 or SEED_fig_1060_9_peg_1174 or SEED_fig_1060_9_peg_1175 or (SEED_fig_1060_9_peg_1173 and SEED_fig_1060_9_peg_1174) | -
Molybdenum cofactor synthase | 2 H+ + Molybdate + Adenylated molybdopterin => AMP + Cu2+ + H2O + Molybdenum cofactor | cytosol | - | SEED_fig_1060_9_peg_178 or SEED_fig_1060_9_peg_887 | -
3,4-Dihydroxy-2-butanone-4-phosphate synthase | D-Ribulose 5-phosphate => 3,4-dihydroxy-2-butanone 4-phosphate + Formate + H+ | cytosol | 4.1.99.12 | SEED_fig_1060_9_peg_2714 or SEED_fig_1060_9_peg_4328 | -
Riboflavin synthase | 4-(1-D-Ribitylamino)-5-aminouracil + 3,4-dihydroxy-2-butanone 4-phosphate => 6,7-Dimethyl-8-(1-D-ribityl)lumazine + 2 H2O + Phosphate | cytosol | 2.5.1.78 | SEED_fig_1060_9_peg_2715 or SEED_fig_1060_9_peg_2752 | -
Riboflavin synthase | 2 6,7-Dimethyl-8-(1-D-ribityl)lumazine => 4-(1-D-Ribitylamino)-5-aminouracil + Riboflavin | cytosol | 2.5.1.9 | SEED_fig_1060_9_peg_2715 or SEED_fig_1060_9_peg_2752 | -
Flavin reductase | H+ + NADPH + Riboflavin => NADP+ + Reduced riboflavin | cytosol | 1.5.1.41 | SEED_fig_1060_9_peg_2271 | -
Flavin reductase (NAD) | H+ + NADH + Riboflavin => NAD+ + Reduced riboflavin | cytosol | 1.5.1.41 | SEED_fig_1060_9_peg_2271 | -
Riboflavin kinase | ATP + Riboflavin => ADP + FMN + H+ | cytosol | 2.7.1.26 | SEED_fig_1060_9_peg_342 | -
FMN adenylyltransferase | ATP + FMN + H+ => FAD + Diphosphate | cytosol | 2.7.7.2 | SEED_fig_1060_9_peg_342 | -
FMN reductase | FMN + H+ + NADH => Reduced FMN + NAD+ | cytosol | 1.5.1.42 | SEED_fig_1060_9_peg_4430 | -
2,3-dihydroxybenzoylserine hydrolase | 2,3-dihydroxybenzoylserine + H2O => 2,3-Dihydroxybenzoate + L-Serine | cytosol | - | - | -
2,3-dihydroxybenzoate adenylate synthase | 2,3-Dihydroxybenzoate + ATP + H+ => (2,3-Dihydroxybenzoyl)adenylate + Diphosphate | cytosol | 2.7.7.58 | - | -
Enterochelin synthase | 3 (2,3-Dihydroxybenzoyl)adenylate + 3 L-seryl-AMP => 6 AMP + Enterochelin + 9 H+ | cytosol | - | SEED_fig_1060_9_peg_1612 | -
Enterochelin synthase | 3 (2,3-Dihydroxybenzoyl)adenylate + 3 L-seryl-AMP => 6 AMP + Enterochelin + 6 H+ | cytosol | - | SEED_fig_1060_9_peg_1612 | -
(L-seryl)adenylate synthase | ATP + H+ + L-Serine <=> Diphosphate + L-seryl-AMP | cytosol | - | SEED_fig_1060_9_peg_1613 or SEED_fig_1060_9_peg_4693 | -
1-Deoxy-D-xylulose kinase | ATP + 1-deoxy-D-xylulose => ADP + 1-deoxy-D-xylulose 5-phosphate + H+ | cytosol | 2.7.1 | - | -
1-deoxy-D-xylulose reductoisomerase | 1-deoxy-D-xylulose 5-phosphate + H+ + NADPH => 2-C-methyl-D-erythritol 4-phosphate + NADP+ | cytosol | 1.1.1.267 | SEED_fig_1060_9_peg_3410 | -
2-C-methyl-D-erythritol 4-phosphate cytidylyltransferase | 2-C-methyl-D-erythritol 4-phosphate + CTP + H+ => 4-(cytidine 5'-diphospho)-2-C-methyl-D-erythritol + Diphosphate | cytosol | 2.7.7.60 | SEED_fig_1060_9_peg_2226 | -
4-(cytidine 5'-diphospho)-2-C-methyl-D-erythritol kinase | 4-(cytidine 5'-diphospho)-2-C-methyl-D-erythritol + ATP => 2-phospho-4-(cytidine 5'-diphospho)-2-C-methyl-D-erythritol + ADP + H+ | cytosol | 2.7.1.148 | SEED_fig_1060_9_peg_1164 | -
2-C-methyl-D-erythritol 2,4-cyclodiphosphate synthase | 2-phospho-4-(cytidine 5'-diphospho)-2-C-methyl-D-erythritol => 2-C-methyl-D-erythritol 2,4-cyclodiphosphate + CMP | cytosol | 4.6.1.12 | SEED_fig_1060_9_peg_2226 | -
2C-methyl-D-erythritol 2,4 cyclodiphosphate dehydratase | 2-C-methyl-D-erythritol 2,4-cyclodiphosphate + NADH => 1-hydroxy-2-methyl-2-(E)-butenyl 4-diphosphate + H2O + NAD+ | cytosol | - | SEED_fig_1060_9_peg_994 | -
1-hydroxy-2-methyl-2-(E)-butenyl 4-diphosphate reductase (dmpp) | H+ + 1-hydroxy-2-methyl-2-(E)-butenyl 4-diphosphate + NADH => Dimethylallyl diphosphate + H2O + NAD+ | cytosol | 1.17.1.2 | SEED_fig_1060_9_peg_2269 or SEED_fig_1060_9_peg_500 | -
Dimethylallyltranstransferase | Dimethylallyl diphosphate + Isopentenyl diphosphate => Geranyl diphosphate + Diphosphate | cytosol | 2.5.1.1 | SEED_fig_1060_9_peg_4119 | -
Geranyltranstransferase | Geranyl diphosphate + Isopentenyl diphosphate => Farnesyl diphosphate + Diphosphate | cytosol | 2.5.1.10 | SEED_fig_1060_9_peg_4119 | -
Octaprenyl pyrophosphate synthase | Farnesyl diphosphate + 5 Isopentenyl diphosphate => All-trans-Octaprenyl diphosphate + 5 Diphosphate | cytosol | 2.5.1.90 | - | -
1,4-dihydroxy-2-naphthoate octaprenyltransferase | 1,4-Dihydroxy-2-naphthoate + All-trans-Octaprenyl diphosphate => 2-Demethylmenaquinone 8 + CO2 + H+ + Diphosphate | cytosol | - | - | -
S-adenosylmethione:2-demethylmenaquinone methyltransferase | 2-Demethylmenaquinone 8 + S-Adenosyl-L-methionine => S-Adenosyl-L-homocysteine + H+ + Menaquinone 8 | cytosol | - | SEED_fig_1060_9_peg_4229 | -
Hydroxybenzoate octaprenyltransferase | 4-Hydroxybenzoate + All-trans-Octaprenyl diphosphate => 3-Octaprenyl-4-hydroxybenzoate + Diphosphate | cytosol | 2.5.1.39 | SEED_fig_1060_9_peg_1203 | -
Octaprenyl-hydroxybenzoate decarboxylase | 3-Octaprenyl-4-hydroxybenzoate + H+ => 2-Octaprenylphenol + CO2 | cytosol | 4.1.1.98 | - | -
2-Octaprenylphenol hydroxylase | 2-Octaprenylphenol + 0.5 O2 => 2-Octaprenyl-6-hydroxyphenol | cytosol | - | SEED_fig_1060_9_peg_4230 | -
Undecaprenyl diphosphate synthase | Farnesyl diphosphate + 8 Isopentenyl diphosphate => 8 Diphosphate + Undecaprenyl diphosphate | cytosol | 2.5.1, 2.5.1.31, 2.5.1. | SEED_fig_1060_9_peg_3412 | -
Isopentenyl-diphosphate D-isomerase | Isopentenyl diphosphate <=> Dimethylallyl diphosphate | cytosol | 5.3.3.2 | SEED_fig_1060_9_peg_1874 | -
1-hydroxy-2-methyl-2-(E)-butenyl 4-diphosphate reductase (ipdp) | H+ + 1-hydroxy-2-methyl-2-(E)-butenyl 4-diphosphate + NADH => H2O + Isopentenyl diphosphate + NAD+ | cytosol | 1.17.1.2 | SEED_fig_1060_9_peg_2269 or SEED_fig_1060_9_peg_500 | -
2C-methyl-D-erythritol 2,4 cyclodiphosphate dehydratase | 2-C-methyl-D-erythritol 2,4-cyclodiphosphate + 2 Flavodoxin reduced + H+ => 2 Flavodoxin semi oxidized + 1-hydroxy-2-methyl-2-(E)-butenyl 4-diphosphate + H2O | cytosol | - | SEED_fig_1060_9_peg_994 | -
Thiazole phosphate synthesis | ATP + L-Cysteine + 1-deoxy-D-xylulose 5-phosphate + L-Tyrosine => 4-Methyl-5-(2-phosphoethyl)-thiazole + L-Alanine + AMP + CO2 + H+ + H2O + Diphosphate + 4-Hydroxy-benzyl alcohol | cytosol | - | SEED_fig_1060_9_peg_4021 or SEED_fig_1060_9_peg_4023 or SEED_fig_1060_9_peg_512 or (SEED_fig_1060_9_peg_4021 and SEED_fig_1060_9_peg_4023) | -
Erythrose 4-phosphate dehydrogenase | D-Erythrose 4-phosphate + H2O + NAD+ <=> 4-Phospho-D-erythronate + 2 H+ + NADH | cytosol | 1.2.1.72 | SEED_fig_1060_9_peg_3487 or SEED_fig_1060_9_peg_665 | -
Erythronate 4-phosphate (4per) dehydrogenase | 4-Phospho-D-erythronate + NAD+ <=> H+ + NADH + 2-Oxo-3-hydroxy-4-phosphobutanoate | cytosol | 1.1.1.290 | SEED_fig_1060_9_peg_4254 | -
GDP diphosphokinase | ATP + GDP => AMP + H+ + Guanosine 3',5'-bis(diphosphate) | cytosol | 2.7.6.5 | SEED_fig_1060_9_peg_496 | -
Guanosine-3',5'-bis(diphosphate) 3'-diphosphatase | H2O + Guanosine 3',5'-bis(diphosphate) => GDP + Diphosphate | cytosol | 3.1.7.2 | SEED_fig_1060_9_peg_496 | -
Glutathione hydralase (periplasmic) | Reduced glutathione + H2O => Cys-Gly + L-Glutamate | periplasm | 3.4.19, 3.4.19.13 | SEED_fig_1060_9_peg_1621 | -
GTP cyclohydrolase I | GTP + H2O => 2-Amino-4-hydroxy-6-(erythro-1,2,3-trihydroxypropyl)dihydropteridine triphosphate + Formate + H+ | cytosol | 3.5.4.16 | SEED_fig_1060_9_peg_2881 | -
Dihydroneopterin triphosphate pyrophosphatase | 2-Amino-4-hydroxy-6-(erythro-1,2,3-trihydroxypropyl)dihydropteridine triphosphate + H2O => Dihydroneopterin monophosphate + H+ + Diphosphate | cytosol | 3.6.1.67 | SEED_fig_1060_9_peg_1885 or SEED_fig_1060_9_peg_1988 or SEED_fig_1060_9_peg_2048 or SEED_fig_1060_9_peg_4034 or SEED_fig_1060_9_peg_4746 | -
Dihydroneopterin monophosphate dephosphorylase | Dihydroneopterin monophosphate + H2O => Dihydroneopterin + Phosphate | cytosol | 3.6.1.- | SEED_fig_1060_9_peg_1885 or SEED_fig_1060_9_peg_1988 or SEED_fig_1060_9_peg_2048 or SEED_fig_1060_9_peg_4746 | -
Dihydroneopterin aldolase reversible | Dihydroneopterin <=> 6-hydroxymethyl dihydropterin + Glycolaldehyde | cytosol | 4.1.2.25 | SEED_fig_1060_9_peg_1652 or SEED_fig_1060_9_peg_2866 | -
6-hydroxymethyl-dihydropterin pyrophosphokinase | 6-hydroxymethyl dihydropterin + ATP => 6-hydroxymethyl-dihydropterin pyrophosphate + AMP + H+ | cytosol | 2.7.6.3 | SEED_fig_1060_9_peg_498 | -
GTP cyclohydrolase II (25drapp) | GTP + 3 H2O => 2,5-Diamino-6-(ribosylamino)-4-(3H)-pyrimidinone 5'-phosphate + Formate + 2 H+ + Diphosphate | cytosol | 3.5.4.25 | SEED_fig_1060_9_peg_2714 or SEED_fig_1060_9_peg_4328 | -
Diaminohydroxyphosphoribosylaminopryrimidine deaminase (25drapp) | 2,5-Diamino-6-(ribosylamino)-4-(3H)-pyrimidinone 5'-phosphate + H+ + H2O => 5-Amino-6-(5'-phosphoribosylamino)uracil + Ammonium | cytosol | 3.5.4.26 | SEED_fig_1060_9_peg_2748 | -
5-amino-6-(5-phosphoribosylamino)uracil reductase | 5-Amino-6-(5'-phosphoribosylamino)uracil + H+ + NADPH => 5-Amino-6-(5'-phosphoribitylamino)uracil + NADP+ | cytosol | 1.1.1.193 | SEED_fig_1060_9_peg_2748 | -
Pyrimidine phosphatase | 5-Amino-6-(5'-phosphoribitylamino)uracil + H2O => 4-(1-D-Ribitylamino)-5-aminouracil + Phosphate | cytosol | 3.1.3.- | - | -
GTP diphosphokinase | ATP + GTP => AMP + Guanosine 3'-diphosphate 5'-triphosphate + H+ | cytosol | 2.7.6.5 | SEED_fig_1060_9_peg_496 | -
Guanosine 3'-diphosphate 5'-triphosphate 3'-diphosphatase | Guanosine 3'-diphosphate 5'-triphosphate + H2O => GTP + Diphosphate | cytosol | 3.1.7.2 | SEED_fig_1060_9_peg_496 | -
Guanosine-5'-triphosphate,3'-diphosphate diphosphatase | Guanosine 3'-diphosphate 5'-triphosphate + H2O => H+ + Phosphate + Guanosine 3',5'-bis(diphosphate) | cytosol | 3.6.1.40 | SEED_fig_1060_9_peg_2646 | -
Hydroxyethylthiazole kinase | 4-Methyl-5-(2-hydroxyethyl)-thiazole + ATP => 4-Methyl-5-(2-phosphoethyl)-thiazole + ADP + H+ | cytosol | 2.7.1.50 | - | -
Hydroxymethylpyrimidine kinase (ATP) | 4-Amino-5-hydroxymethyl-2-methylpyrimidine + ATP => 4-Amino-2-methyl-5-phosphomethylpyrimidine + ADP + H+ | cytosol | 2.7.1.49 | SEED_fig_1060_9_peg_4018 | -
Isochorismate synthase | Chorismate <=> Isochorismate | cytosol | 5.4.4.2 | - | -
Lipoyl(octanoyl) transferase | H+ + Octanoyl-ACP (n-C8:0ACP) => Acyl carrier protein + Octanoate (protein bound) | cytosol | - | SEED_fig_1060_9_peg_2844 | -
3-methyl-2-oxobutanoate hydroxymethyltransferase | 3-Methyl-2-oxobutanoate + H2O + 5,10-Methylenetetrahydrofolate => 2-Dehydropantoate + 5,6,7,8-Tetrahydrofolate | cytosol | 2.1.2.11 | SEED_fig_1060_9_peg_1510 or SEED_fig_1060_9_peg_1870 or SEED_fig_1060_9_peg_4076 | -
2-dehydropantoate 2-reductase | 2-Dehydropantoate + H+ + NADPH => NADP+ + (R)-Pantoate | cytosol | 1.1.1.169 | SEED_fig_1060_9_peg_1731 | -
NAD diphosphatase | H2O + NAD+ => AMP + 2 H+ + NMN | cytosol | 3.6.1.9 | SEED_fig_1060_9_peg_2029 or SEED_fig_1060_9_peg_3397 or SEED_fig_1060_9_peg_3806 | -
Nicotinamide-nucleotide adenylyltransferase | ATP + H+ + NMN => NAD+ + Diphosphate | cytosol | 2.7.7.18 | SEED_fig_1060_9_peg_1033 | -
NAD kinase | ATP + NAD+ => ADP + H+ + NADP+ | cytosol | 2.7.1.23 | SEED_fig_1060_9_peg_3150 | -
NAD synthase (nh3) | ATP + Deamino-NAD+ + Ammonium => AMP + H+ + NAD+ + Diphosphate | cytosol | 6.3.1.5 | SEED_fig_1060_9_peg_1058 or SEED_fig_1060_9_peg_4789 | -
Nicotinamidase | H2O + Nicotinamide => Nicotinate + Ammonium | cytosol | 3.5.1.19 | SEED_fig_1060_9_peg_1859 or SEED_fig_1060_9_peg_2953 | -
Nicotinic acid mononucleotide pyrophosphorylase | ATP + H2O + Nicotinate + 5-Phospho-alpha-D-ribose 1-diphosphate => ADP + Nicotinate D-ribonucleotide + Phosphate + Diphosphate | cytosol | 6.3.4.21 | SEED_fig_1060_9_peg_1861 | -
Pyridoxal kinase | ATP + Pyridoxal => ADP + H+ + Pyridoxal 5'-phosphate | cytosol | 2.7.1.35 | - | -
Ribosylnicotinamide kinase | ATP + N Ribosylnicotinamide C11H15N2O5 => ADP + H+ + NMN | cytosol | 2.7.1.22 | SEED_fig_1060_9_peg_2929 | -
O-succinylbenzoate-CoA synthase | 2-Succinyl-6-hydroxy-2,4-cyclohexadiene-1-carboxylate => H2O + O-Succinylbenzoate | cytosol | 4.2.1.113 | SEED_fig_1060_9_peg_4698 | -
O-succinylbenzoate-CoA ligase | ATP + CoA + O-Succinylbenzoate => AMP + Diphosphate + O-Succinylbenzoyl-CoA | cytosol | 6.2.1.26 | SEED_fig_1060_9_peg_431 | -
1,4-dihydroxy-2-napthoyl-CoA synthase | H+ + O-Succinylbenzoyl-CoA => 1,4-dihydroxy-2-napthoyl-CoA + H2O | cytosol | - | - | -
1,4-dihydroxy-2-napthoyl-CoA thioesterase | 1,4-dihydroxy-2-napthoyl-CoA + H2O => CoA + 1,4-Dihydroxy-2-naphthoate + H+ | cytosol | - | SEED_fig_1060_9_peg_1665 | -
Tyrosine lyase | S-Adenosyl-L-methionine + NADPH + L-Tyrosine => P-Cresol + 5'-Deoxyadenosine + Dehydroglycine + H+ + L-Methionine + NADP+ | cytosol | 4.1.99.19 | SEED_fig_1060_9_peg_4021 | -

Genes: SEED_fig_1060_9_peg_1712, SEED_fig_1060_9_peg_3543, SEED_fig_1060_9_peg_387, SEED_fig_1060_9_peg_883, SEED_fig_1060_9_peg_3151, SEED_fig_1060_9_peg_3050, SEED_fig_1060_9_peg_4229, SEED_fig_1060_9_peg_3200, SEED_fig_1060_9_peg_2748, SEED_fig_1060_9_peg_2611, SEED_fig_1060_9_peg_178, SEED_fig_1060_9_peg_887, SEED_fig_1060_9_peg_1173, SEED_fig_1060_9_peg_1174, SEED_fig_1060_9_peg_1175, SEED_fig_1060_9_peg_4581, SEED_fig_1060_9_peg_4136, SEED_fig_1060_9_peg_1164, SEED_fig_1060_9_peg_886, SEED_fig_1060_9_peg_1443, SEED_fig_1060_9_peg_1232, SEED_fig_1060_9_peg_2038, SEED_fig_1060_9_peg_3979, SEED_fig_1060_9_peg_2714, SEED_fig_1060_9_peg_4328, SEED_fig_1060_9_peg_2865, SEED_fig_1060_9_peg_4167, SEED_fig_1060_9_peg_1665, SEED_fig_1060_9_peg_1652, SEED_fig_1060_9_peg_2866, SEED_fig_1060_9_peg_4119, SEED_fig_1060_9_peg_2269, SEED_fig_1060_9_peg_500, SEED_fig_1060_9_peg_1885, SEED_fig_1060_9_peg_1988, SEED_fig_1060_9_peg_2048, SEED_fig_1060_9_peg_4746, SEED_fig_1060_9_peg_4034, SEED_fig_1060_9_peg_3969, SEED_fig_1060_9_peg_1731, SEED_fig_1060_9_peg_3410, SEED_fig_1060_9_peg_3487, SEED_fig_1060_9_peg_665, SEED_fig_1060_9_peg_1612, SEED_fig_1060_9_peg_693, SEED_fig_1060_9_peg_4047, SEED_fig_1060_9_peg_2271, SEED_fig_1060_9_peg_342, SEED_fig_1060_9_peg_4430, SEED_fig_1060_9_peg_1008, SEED_fig_1060_9_peg_2849, SEED_fig_1060_9_peg_689, SEED_fig_1060_9_peg_496, SEED_fig_1060_9_peg_1055, SEED_fig_1060_9_peg_890, SEED_fig_1060_9_peg_2976, SEED_fig_1060_9_peg_1621, SEED_fig_1060_9_peg_1081, SEED_fig_1060_9_peg_2881, SEED_fig_1060_9_peg_2646, SEED_fig_1060_9_peg_1203, SEED_fig_1060_9_peg_4018, SEED_fig_1060_9_peg_498, SEED_fig_1060_9_peg_3821, SEED_fig_1060_9_peg_3682, SEED_fig_1060_9_peg_1874, SEED_fig_1060_9_peg_2844, SEED_fig_1060_9_peg_4786, SEED_fig_1060_9_peg_994, SEED_fig_1060_9_peg_2226, SEED_fig_1060_9_peg_1209, SEED_fig_1060_9_peg_1510, SEED_fig_1060_9_peg_1870, SEED_fig_1060_9_peg_4076, SEED_fig_1060_9_peg_1191, SEED_fig_1060_9_peg_1208, SEED_fig_1060_9_peg_2029, SEED_fig_1060_9_peg_3397, SEED_fig_1060_9_peg_3806, SEED_fig_1060_9_peg_3150, SEED_fig_1060_9_peg_1058, SEED_fig_1060_9_peg_4789, SEED_fig_1060_9_peg_1861, SEED_fig_1060_9_peg_1033, SEED_fig_1060_9_peg_1859, SEED_fig_1060_9_peg_2953, SEED_fig_1060_9_peg_4230, SEED_fig_1060_9_peg_1871, SEED_fig_1060_9_peg_875, SEED_fig_1060_9_peg_3450, SEED_fig_1060_9_peg_494, SEED_fig_1060_9_peg_4254, SEED_fig_1060_9_peg_1406, SEED_fig_1060_9_peg_2212, SEED_fig_1060_9_peg_1074, SEED_fig_1060_9_peg_3606, SEED_fig_1060_9_peg_3972, SEED_fig_1060_9_peg_4087, SEED_fig_1060_9_peg_3489, SEED_fig_1060_9_peg_2715, SEED_fig_1060_9_peg_2752, SEED_fig_1060_9_peg_2929, SEED_fig_1060_9_peg_3825, SEED_fig_1060_9_peg_3826, SEED_fig_1060_9_peg_897, SEED_fig_1060_9_peg_3822, SEED_fig_1060_9_peg_3829, SEED_fig_1060_9_peg_1613, SEED_fig_1060_9_peg_4693, SEED_fig_1060_9_peg_4175, SEED_fig_1060_9_peg_3092, SEED_fig_1060_9_peg_3693, SEED_fig_1060_9_peg_431, SEED_fig_1060_9_peg_4698, SEED_fig_1060_9_peg_4021, SEED_fig_1060_9_peg_4023, SEED_fig_1060_9_peg_512, SEED_fig_1060_9_peg_1072, SEED_fig_1060_9_peg_4022, SEED_fig_1060_9_peg_3412, SEED_fig_1060_9_peg_1222

Subsystem: Cofactor and Prosthetic Group Biosynthesis